Biosynthesis of nucleotide sugars - Gottschalkiaceae bacterium SANA
KEGG pathway gbx01250
Organism: Gottschalkiaceae bacterium SANA (Prokaryotes > Bacteria > other Bacillota > unclassified Gottschalkiaceae)
Derived from the reference map by orthology, which does not show that the pathway is active here.
Only part of this genome's gene assignments is listed here.
Class: Pathway map

UDP-MurNAc biosynthesis, Fru-6P => UDP-MurNAc (module M00995, complete in this genome):
Step 1: D-Fructose 6-phosphate => D-Glucosamine 6-phosphate. L-Glutamine + D-Fructose 6-phosphate <=> L-Glutamate + D-Glucosamine 6-phosphate (R00768, EC 2.6.1.16). Catalysed by glutamine---fructose-6-phosphate transaminase (isomerizing): glmS (SANA_19050).
Step 2: D-Glucosamine 6-phosphate => alpha-D-Glucosamine 1-phosphate. alpha-D-Glucosamine 1-phosphate <=> D-Glucosamine 6-phosphate (R02060, EC 5.4.2.10). Catalysed by phosphoglucosamine mutase: glmM (SANA_19060).
Step 3: alpha-D-Glucosamine 1-phosphate => N-Acetyl-alpha-D-glucosamine 1-phosphate. Acetyl-CoA + alpha-D-Glucosamine 1-phosphate <=> CoA + N-Acetyl-alpha-D-glucosamine 1-phosphate (R05332, EC 2.3.1.157). Catalysed by bifunctional UDP-N-acetylglucosamine pyrophosphorylase / glucosamine-1-phosphate N-acetyltransferase: glmU (SANA_24190).
Step 4: N-Acetyl-alpha-D-glucosamine 1-phosphate => UDP-N-acetyl-alpha-D-glucosamine. UTP + N-Acetyl-alpha-D-glucosamine 1-phosphate <=> Diphosphate + UDP-N-acetyl-alpha-D-glucosamine (R00416, EC 2.7.7.23). Catalysed by bifunctional UDP-N-acetylglucosamine pyrophosphorylase / glucosamine-1-phosphate N-acetyltransferase: glmU.
Step 5: UDP-N-acetyl-alpha-D-glucosamine => UDP-N-acetyl-3-(1-carboxyvinyl)-D-glucosamine. Reaction R00660.
Step 6: UDP-N-acetyl-3-(1-carboxyvinyl)-D-glucosamine => UDP-N-acetylmuramate. UDP-N-acetylmuramate + NAD+ <=> UDP-N-acetyl-3-(1-carboxyvinyl)-D-glucosamine + NADH + H+ (R03191, EC 1.3.1.98). Catalysed by UDP-N-acetylmuramate dehydrogenase: murB (SANA_13570). Alternatively: UDP-N-acetylmuramate + NADP+ <=> UDP-N-acetyl-3-(1-carboxyvinyl)-D-glucosamine + NADPH + H+ (R03192, EC 1.3.1.98). Catalysed by UDP-N-acetylmuramate dehydrogenase: murB.

dTDP-L-Rha biosynthesis, Glc-1P => dTDP-L-Rha (module M00793, complete in this genome):
Step 1: D-Glucose 1-phosphate => dTDP-glucose. dTTP + D-Glucose 1-phosphate <=> Diphosphate + dTDP-glucose (R02328, EC 2.7.7.24). Catalysed by glucose-1-phosphate thymidylyltransferase: rfbA (SANA_29030).
Step 2: dTDP-glucose => dTDP-4-oxo-6-deoxy-D-glucose. dTDP-glucose <=> dTDP-4-oxo-6-deoxy-D-glucose + H2O (R06513, EC 4.2.1.46). Catalysed by dTDP-glucose 4,6-dehydratase: rfbB_1 (SANA_28670), rfbB_2 (SANA_29010).
Step 3: dTDP-4-oxo-6-deoxy-D-glucose <=> dTDP-4-dehydro-beta-L-rhamnose (R06514, EC 5.1.3.13). Catalysed by dTDP-4-dehydrorhamnose 3,5-epimerase: rfbC (SANA_29020).
Step 4: dTDP-4-dehydro-beta-L-rhamnose => dTDP-L-rhamnose. dTDP-L-rhamnose + NADP+ <=> dTDP-4-dehydro-beta-L-rhamnose + NADPH + H+ (R02777, EC 1.1.1.133). Catalysed by dTDP-4-dehydrorhamnose reductase: rfbD (SANA_05110).

UDP-Glc biosynthesis, Glc => UDP-Glc (module M00549, complete in this genome):
Step 1: alpha-D-Glucose => alpha-D-Glucose 6-phosphate. Reaction R01786 or R02189.
Step 2: alpha-D-Glucose 6-phosphate => D-Glucose 1-phosphate. D-Glucose 1-phosphate <=> alpha-D-Glucose 6-phosphate (R00959, EC 5.4.2.2). Catalysed by phosphoglucomutase: SANA_11430.
Step 3: D-Glucose 1-phosphate => UDP-glucose. UTP + D-Glucose 1-phosphate <=> Diphosphate + UDP-glucose (R00289, EC 2.7.7.9). Catalysed by UTP--glucose-1-phosphate uridylyltransferase: galU (SANA_16160).

GDP-L-Fuc biosynthesis, GDP-Man => GDP-L-Fuc (module M01016, complete in this genome):
Step 1: GDP-mannose => GDP-4-dehydro-6-deoxy-D-mannose. GDP-mannose <=> GDP-4-dehydro-6-deoxy-D-mannose + H2O (R00888, EC 4.2.1.47). Catalysed by GDPmannose 4,6-dehydratase: gmd (SANA_28770).
Step 2: GDP-4-dehydro-6-deoxy-D-mannose => GDP-L-fucose. GDP-L-fucose + NADP+ <=> GDP-4-dehydro-6-deoxy-D-mannose + NADPH + H+ (R05692, EC 1.1.1.271). Catalysed by GDP-L-fucose synthase: SANA_28760.

Further reactions:
dTDP-4-oxo-6-deoxy-D-glucose => dTDP-4-amino-4,6-dideoxy-D-galactose. dTDP-4-amino-4,6-dideoxy-D-galactose + 2-Oxoglutarate <=> dTDP-4-oxo-6-deoxy-D-glucose + L-Glutamate (R04438, EC 2.6.1.59). Catalysed by dTDP-4-amino-4,6-dideoxygalactose transaminase: rffA (SANA_32060).
alpha-D-Galactose 1-phosphate => UDP-alpha-D-galactose. UDP-glucose + alpha-D-Galactose 1-phosphate <=> D-Glucose 1-phosphate + UDP-alpha-D-galactose (R00955, EC 2.7.7.12). Catalysed by UDPglucose--hexose-1-phosphate uridylyltransferase: galT (SANA_10250).
UDP-N-acetyl-alpha-D-glucosamine <=> UDP-N-acetyl-D-mannosamine (R00420, EC 5.1.3.14). Catalysed by UDP-N-acetylglucosamine 2-epimerase (non-hydrolysing): wecB (SANA_30760).
UDP-glucose <=> UDP-alpha-D-galactose (R00291, EC 5.1.3.2). Catalysed by UDP-glucose 4-epimerase: galE (SANA_27690).
D-Glucose 1-phosphate => ADP-glucose. ATP + D-Glucose 1-phosphate <=> Diphosphate + ADP-glucose (R00948, EC 2.7.7.27). Catalysed by glucose-1-phosphate adenylyltransferase: glgC (SANA_15940), glgD (SANA_15950).

Modules complete in this genome:
UDP-Glc biosynthesis, Glc => UDP-Glc (M00549)
UDP-Gal biosynthesis, Gal => UDP-Gal (M00554)
dTDP-L-Rha biosynthesis, Glc-1P => dTDP-L-Rha (M00793)
UDP-GlcNAc biosynthesis, prokaryotes, Fru-6P => UDP-GlcNAc (M00909)
UDP-MurNAc biosynthesis, Fru-6P => UDP-MurNAc (M00995)
GDP-L-Fuc biosynthesis, GDP-Man => GDP-L-Fuc (M01016)
